AGORA2 Enterococcus faecalis B1623: Squalene and cholesterol synthesis
Organism: Enterococcus faecalis B1623
5 reactions and 5 genes.

1. Hydroxymethylglutaryl CoA synthase (HMGCOAS), EC 2.3.3.10
   CoA + H+ + Hydroxymethylglutaryl-CoA ⇌ Acetoacetyl-CoA + Acetyl-CoA + H2O  (cytosol)
   Genes: S9C_RS12915

2. Mevalonate Kinase (ATP) Cytosol (MEVK1c)
   ATP + (R)-mevalonate → (R)-5-phosphonatomevalonate(3-) + ADP + H+  (cytosol)
   Genes: S9C_RS10595

3. Phosphomevalonate Kinase, Cytosol (PMEVKc)
   (R)-5-phosphonatomevalonate(3-) + ATP → (R)-5-Diphosphomevalonate + ADP  (cytosol)
   Genes: S9C_RS10585

4. Diphosphomevalonate Decarboxylase, Cytosol (DPMVDc)
   (R)-5-Diphosphomevalonate + ATP → ADP + CO2 + Isopentenyl diphosphate + phosphate  (cytosol)
   Genes: S9C_RS10590

5. Isopentenyl-Diphosphate D-Isomerase (IPDDI), EC 5.3.3.2
   Isopentenyl diphosphate ⇌ Dimethylallyl diphosphate  (cytosol)
   Genes: S9C_RS10580